Transport, Outer Membrane Porin in an organism or community that the file does not name
Subsystem of SRR9275431.asm1 (Gibbons-Lab/2021_microbiome_course_data), a genome-scale metabolic model of an organism or community that the file does not name. It holds 114 reactions and 6 genes.
The model file names no subsystems; reactions are grouped by the subsystem or pathway that their identifiers have in BiGG, VMH, KEGG or MetaCyc, so a group may be only a fragment of its pathway.

- 2',3'-Cyclic AMP [extracellular space] <=> 2',3'-Cyclic AMP [periplasm]. 23cAMP transport via diffusion (extracellular to periplasm), no gene assigned. MetaNetX MNXR94718.
- 2',3'-Cyclic CMP [extracellular space] <=> 2',3'-Cyclic CMP [periplasm]. 23cCMP transport via diffusion (extracellular to periplasm), no gene assigned. MetaNetX MNXR94720.
- 2',3'-Cyclic GMP [extracellular space] <=> 2',3'-Cyclic GMP [periplasm]. 23cGMP transport via diffusion (extracellular to periplasm), no gene assigned. MetaNetX MNXR94721.
- 2',3'-Cyclic UMP [extracellular space] <=> 2',3'-Cyclic UMP [periplasm]. 23cUMP transport via diffusion (extracellular to periplasm), no gene assigned. MetaNetX MNXR94726.
- L-alanine-D-glutamate-meso-2,6-diaminoheptanedioate [extracellular space] <=> L-alanine-D-glutamate-meso-2,6-diaminoheptanedioate [periplasm]. LalaDgluMdap (tripeptide) transport via diffusion (extracellular to periplasm), no gene assigned. MetaNetX MNXR94971.
- L-alanine-D-glutamate-meso-2,6-diaminoheptanedioate-D-alanine [extracellular space] <=> L-alanine-D-glutamate-meso-2,6-diaminoheptanedioate-D-alanine [periplasm]. LalaDgluMdapDala (pentapeptide) transport via diffusion (extracellular to periplasm), no gene assigned. MetaNetX MNXR95051.
- Acetate [extracellular space] <=> Acetate [periplasm]. Acetate transport via diffusion (extracellular to periplasm), encoded by k141_91_19. Rhea 27814, 27815; MetaNetX MNXR95431.
- Adenine [extracellular space] <=> Adenine [periplasm]. Adenine transport via diffusion (extracellular to periplasm), no gene assigned. MetaNetX MNXR95445.
- D-Alanyl-D-alanine [extracellular space] <=> D-Alanyl-D-alanine [periplasm]. D-alanyl-D-alanine (DalaDala) transport via diffusion (extracellular to periplasm), no gene assigned. MetaNetX MNXR95679.
- L-Alanine [extracellular space] <=> L-Alanine [periplasm]. L-alanine transport via diffusion (extracellular to periplasm), no gene assigned. MetaNetX MNXR95706.
- N-Acetyl-D-glucosamine(anhydrous)N-Acetylmuramic acid [extracellular space] <=> N-Acetyl-D-glucosamine(anhydrous)N-Acetylmuramic acid [periplasm]. GlcNAc-anhMurNAc transport via diffusion (extracellular to periplasm), no gene assigned. MetaNetX MNXR95839.
- L-Arginine [extracellular space] <=> L-Arginine [periplasm]. L-arginine transport via diffusion (extracellular to periplasm), no gene assigned. Rhea 32143, 32144; MetaNetX MNXR95951.
- L-Asparagine [extracellular space] <=> L-Asparagine [periplasm]. L-asparagine transport via diffusion (extracellular to periplasm), no gene assigned. MetaNetX MNXR96069.
- Arsenite [extracellular space] <=> Arsenite [periplasm]. Arsenite transport via diffusion (extracellular to periplasm), no gene assigned. MetaNetX MNXR96073.
- Butyrate (n-C4:0) [extracellular space] <=> Butyrate (n-C4:0) [periplasm]. Butyrate transport via diffusion (extracellular to periplasm), encoded by k141_91_19. MetaNetX MNXR96352.
- Calcium [extracellular space] <=> Calcium [periplasm]. Calcium (Ca+2) transport via diffusion (extracellular to periplasm) (EC 3.6.3.8), encoded by k141_91_19. Rhea 29671, 29672; MetaNetX MNXR96436.
- Cadmium [extracellular space] <=> Cadmium [periplasm]. Cadmium (Cd+2) transport via diffusion (extracellular to periplasm), encoded by k141_91_19. Rhea 28707, 28708; MetaNetX MNXR96499.
- Choline [extracellular space] <=> Choline [periplasm]. Choline transport via diffusion (extracellular to periplasm), no gene assigned. Rhea 32751, 32752; MetaNetX MNXR96693.
- Cellobiose [extracellular space] <=> Cellobiose [periplasm]. Cellobiose transport transport via diffusion extracellular to periplasm, no gene assigned. MetaNetX MNXR96760.
- Chloride [extracellular space] <=> Chloride [periplasm]. Chloride (Cl-1) transport via diffusion (extracellular to periplasm), encoded by k141_91_19. Rhea 29823, 29824; MetaNetX MNXR96797.
- Chloramphenicol [extracellular space] <=> Chloramphenicol [periplasm]. Chloramphenicol transport via diffusion (extracellular to periplasm), no gene assigned. Rhea 35287, 35288; MetaNetX MNXR96808.
- CO2 [extracellular space] <=> CO2 [periplasm]. CO2 transport via diffusion (extracellular to periplasm), encoded by k141_91_19 (can also be spontaneous). MetaNetX MNXR96810.
- Co2+ [extracellular space] <=> Co2+ [periplasm]. Cobalt (Co+2) transport via diffusion (extracellular to periplasm), encoded by k141_91_19. Rhea 28578, 28579; MetaNetX MNXR96821.
- L-Carnitine [extracellular space] <=> L-Carnitine [periplasm]. L-carnitine transport via diffusion (extracellular to periplasm), no gene assigned. Rhea 34959, 34960; MetaNetX MNXR96906.
- Copper [extracellular space] <=> Copper [periplasm]. Copper (Cu+2) transport via diffusion (extracellular to periplasm), encoded by k141_91_19. Rhea 28703, 28704; MetaNetX MNXR96951.
- DAMP [extracellular space] <=> DAMP [periplasm]. DAMP transport via diffusion (extracellular to periplasm), no gene assigned. MetaNetX MNXR97136.
- D Arabinose [extracellular space] <=> D Arabinose [periplasm]. D-arabinose transport via diffusion (extracellular to periplasm), no gene assigned. MetaNetX MNXR95912.
- Decanoate (n-C10:0) [extracellular space] <=> Decanoate (n-C10:0) [periplasm]. Decanoate transport via diffusion (extracellular to periplasm), no gene assigned. MetaNetX MNXR97181.
- DCMP [extracellular space] <=> DCMP [periplasm]. DCMP transport via diffusion (extracellular to periplasm), no gene assigned. MetaNetX MNXR97186.
- DGMP [extracellular space] <=> DGMP [periplasm]. DGMP transport via diffusion (extracellular to periplasm), no gene assigned. MetaNetX MNXR97322.
- DIMP C10H12N4O7P [extracellular space] <=> DIMP C10H12N4O7P [periplasm]. DIMP transport via diffusion (extracellular to periplasm), no gene assigned. MetaNetX MNXR97463.
- Doxorubicin [extracellular space] <=> Doxorubicin [periplasm]. Doxorubicin transport via diffusion (extracellular to periplasm), no gene assigned. Rhea 35079, 35080; MetaNetX MNXR97760.
- Deoxyribose [extracellular space] <=> Deoxyribose [periplasm]. Deoxyribose transport via diffusion extracellular to periplasm, no gene assigned. MetaNetX MNXR97783.
- DTMP [extracellular space] <=> DTMP [periplasm]. DTMP transport via diffusion (extracellular to periplasm), no gene assigned. MetaNetX MNXR97806.
- DUMP [extracellular space] <=> DUMP [periplasm]. DUMP transport via diffusion (extracellular to periplasm), no gene assigned. MetaNetX MNXR97813.
- D-Lactate [extracellular space] <=> D-Lactate [periplasm]. D-lactate transport via diffusion (extracellular to periplasm), no gene assigned. MetaNetX MNXR97840.
- Ethanol [extracellular space] <=> Ethanol [periplasm]. Ethanol transport via diffusion (extracellular to periplasm), encoded by k141_91_19. Rhea 35267, 35268; MetaNetX MNXR97980.
- Fe2+ [extracellular space] <=> Fe2+ [periplasm]. Iron (II) transport via diffusion (extracellular to periplasm), encoded by k141_91_19 or k141_96_14. Rhea 28486, 28487; MetaNetX MNXR99505.
- Iron (Fe3+) [extracellular space] <=> Iron (Fe3+) [periplasm]. Iron (III) transport via diffusion (extracellular to periplasm), encoded by k141_91_19. Rhea 34971, 34972; MetaNetX MNXR99522.
- Formate [extracellular space] <=> Formate [periplasm]. Formate transport via diffusion (extracellular to periplasm), encoded by k141_91_19. Rhea 29679, 29680; MetaNetX MNXR99620.
- D-Fructose [extracellular space] <=> D-Fructose [periplasm]. D-fructose transport via diffusion (extracellular to periplasm), no gene assigned. MetaNetX MNXR99663.
- L-Fucose [extracellular space] <=> L-Fucose [periplasm]. L-fucose transport via diffusion (extracellular to periplasm), no gene assigned. MetaNetX MNXR99704.
- Fusidic acid [extracellular space] <=> Fusidic acid [periplasm]. Fusidic acid transport via diffusion (extracellular to periplasm), no gene assigned. Rhea 35103, 35104; MetaNetX MNXR99717.
- Glycerophosphoglycerol [extracellular space] <=> Glycerophosphoglycerol [periplasm]. Glycerophoglycerol transport via diffusion (extracellular to periplasm), no gene assigned. MetaNetX MNXR99886.
- Beta D-Galactose [extracellular space] <=> Beta D-Galactose [periplasm]. Beta D-galactose transport via diffusion (extracellular to periplasm), no gene assigned. MetaNetX MNXR99953.
- D-Galactarate [extracellular space] <=> D-Galactarate [periplasm]. D-galactarte transport via diffusion (extracellular to periplasm), no gene assigned. Rhea 28478, 28479; MetaNetX MNXR99963.
- D-Galacturonate [extracellular space] <=> D-Galacturonate [periplasm]. D-galacturonate transport via diffusion (extracellular to periplasm), encoded by k141_91_19. MetaNetX MNXR100021.
- D-Glucuronate [extracellular space] <=> D-Glucuronate [periplasm]. D-glucuronat transport via diffusion (extracellular to periplasm), encoded by k141_91_19. MetaNetX MNXR100235.
- L-Glutamine [extracellular space] <=> L-Glutamine [periplasm]. L-glutamine transport via diffusion (extracellular to periplasm), no gene assigned. MetaNetX MNXR100259.
- L-Glutamate [extracellular space] <=> L-Glutamate [periplasm]. L-glutamate transport via diffusion (extracellular to periplasm), no gene assigned. MetaNetX MNXR100301.
- Glycine betaine [extracellular space] <=> Glycine betaine [periplasm]. Glycine betaine transport via diffusion (extracellular to periplasm), no gene assigned. Rhea 28943, 28944; MetaNetX MNXR100317.
- Glycolate [extracellular space] <=> Glycolate [periplasm]. Glycolate transport via diffusion (extracellular to periplasm), no gene assigned. Rhea 29447, 29448; MetaNetX MNXR100333.
- Glycerol [extracellular space] <=> Glycerol [periplasm]. Glycerol transport via diffusion (extracellular to periplasm), encoded by k141_91_19. Rhea 29675, 29676; MetaNetX MNXR100343.
- Hydrogen peroxide [extracellular space] <=> Hydrogen peroxide [periplasm]. Hydrogen peroxide transport via diffusion (external), spontaneous (no gene). MetaNetX MNXR98640.
- H2O [extracellular space] <=> H2O [periplasm]. H2O transport via diffusion (extracellular to periplasm), encoded by k141_91_19 (can also be spontaneous). Rhea 29667, 29668; MetaNetX MNXR98641.
- Hydrogen sulfide [extracellular space] <=> Hydrogen sulfide [periplasm]. H2s transport via diffusion (extracellular to periplasm), no gene assigned. MetaNetX MNXR100494.
- Hydrogen [extracellular space] <=> Hydrogen [periplasm]. Hydrogen transport via diffusion (extracellular to periplasm), encoded by k141_91_19 or (k141_33_101 and k141_33_99). MetaNetX MNXR100495.
- L-Histidine [extracellular space] <=> L-Histidine [periplasm]. L-histidine transport via diffusion (extracellular to periplasm), no gene assigned. MetaNetX MNXR100649.
- Hexanoate (n-C6:0) [extracellular space] <=> Hexanoate (n-C6:0) [periplasm]. Hexanoate transport via diffusion (extracellular to periplasm), no gene assigned. MetaNetX MNXR100750.
- Hypoxanthine [extracellular space] <=> Hypoxanthine [periplasm]. Hypoxanthine transport via diffusion (extracellular to periplasm), encoded by k141_91_19. MetaNetX MNXR100749.
- H+ [extracellular space] <=> H+ [periplasm]. Proton transport via diffusion (extracellular to periplasm), encoded by k141_91_19. Rhea 34979, 34980; MetaNetX MNXR100765.
- L-Isoleucine [extracellular space] <=> L-Isoleucine [periplasm]. L-isoleucine transport via diffusion (extracellular to periplasm), encoded by k141_91_19. MetaNetX MNXR100824.
- IMP [extracellular space] <=> IMP [periplasm]. IMP transport via diffusion (extracellular to periplasm), no gene assigned. MetaNetX MNXR100831.
- Indole [extracellular space] <=> Indole [periplasm]. Indole transport via diffusion (extracellular to periplasm), no gene assigned. MetaNetX MNXR100836.
- Potassium [extracellular space] <=> Potassium [periplasm]. Potassium transport via diffusion (extracellular to periplasm), encoded by k141_91_19. Rhea 29463, 29464; MetaNetX MNXR100950.
- L-alanine-D-glutamate [extracellular space] <=> L-alanine-D-glutamate [periplasm]. L-alanyl-D-glutamate transport via diffusion (extracellular to periplasm), no gene assigned. Rhea 35127, 35128; MetaNetX MNXR101003.
- L-alanine-L-glutamate [extracellular space] <=> L-alanine-L-glutamate [periplasm]. L-alanyl-L-glutamate transport via diffusion (extracellular to periplasm), no gene assigned. Rhea 35135, 35136; MetaNetX MNXR101005.
- L-Leucine [extracellular space] <=> L-Leucine [periplasm]. L-leucine transport via diffusion (extracellular to periplasm), encoded by k141_91_19. MetaNetX MNXR101057.
- L-Lysine [extracellular space] <=> L-Lysine [periplasm]. L-lysine transport via diffusion (extracellular to periplasm), encoded by k141_91_19. MetaNetX MNXR101269.
- L-Lyxose [extracellular space] <=> L-Lyxose [periplasm]. L-Lyxose transport via diffusion (extracellular to periplasm), no gene assigned. MetaNetX MNXR101272.
- L-Lactate [extracellular space] <=> L-Lactate [periplasm]. L-lactate transport via diffusion (extracellular to periplasm), no gene assigned. Rhea 34987, 34988; MetaNetX MNXR100999.
- D-Mannose [extracellular space] <=> D-Mannose [periplasm]. D-mannose transport via diffusion (extracellular to periplasm), no gene assigned. MetaNetX MNXR101402.
- Methanol [extracellular space] <=> Methanol [periplasm]. Methanol transport via diffusion (extracellular to periplasm), encoded by k141_91_19 (can also be spontaneous). Rhea 34871, 34872; MetaNetX MNXR101464.
- L-Methionine [extracellular space] <=> L-Methionine [periplasm]. L-methionine transport via diffusion (extracellular to periplasm), no gene assigned. MetaNetX MNXR101493.
- Magnesium [extracellular space] <=> Magnesium [periplasm]. Magnesium (Mg+2) transport via diffusion (extracellular to periplasm), encoded by k141_16_133 or k141_91_19. Rhea 29827, 29828; MetaNetX MNXR101507.
- Manganese [extracellular space] <=> Manganese [periplasm]. Manganese (Mn+2) transport via diffusion (extracellular to periplasm), encoded by k141_91_19. Rhea 28699, 28700; MetaNetX MNXR101670.
- Molybdate [extracellular space] <=> Molybdate [periplasm]. Molybdate transport via diffusion (extracellular to periplasm), encoded by k141_91_19. Rhea 34907, 34908; MetaNetX MNXR101690.
- Methanesulfonate [extracellular space] <=> Methanesulfonate [periplasm]. Methanesulfonate transport via diffusion (extracellular to periplasm), encoded by k141_91_19. MetaNetX MNXR101742.
- Sodium [extracellular space] <=> Sodium [periplasm]. Sodium transport via diffusion (extracellular to periplasm), encoded by k141_91_19. Rhea 34963, 34964; MetaNetX MNXR101804.
- Ammonium [extracellular space] <=> Ammonium [periplasm]. Ammonia transport via diffusion (extracellular to periplasm), encoded by k141_91_19 (can also be spontaneous). Rhea 28747, 28748; MetaNetX MNXR101950.
- Nickel [extracellular space] <=> Nickel [periplasm]. Nickel transport via diffusion (extracellular to periplasm), encoded by k141_91_19. Rhea 29831, 29832; MetaNetX MNXR101958.
- Nitrite [extracellular space] <=> Nitrite [periplasm]. Nitrite transport via diffusion (extracellular to periplasm), encoded by k141_91_19. Rhea 28983, 28984; MetaNetX MNXR101912.
- Nitrate [extracellular space] <=> Nitrate [periplasm]. Nitrate transport via diffusion (extracellular to periplasm), encoded by k141_91_19. Rhea 34923, 34924; MetaNetX MNXR101992.
- O2 [extracellular space] <=> O2 [periplasm]. Oxygen transport via diffusion (extracellular to periplasm), spontaneous (no gene). MetaNetX MNXR102090.
- Octanoate (n-C8:0) [extracellular space] <=> Octanoate (n-C8:0) [periplasm]. Octanoate transport via diffusion (extracellular to periplasm), no gene assigned. Rhea 29759, 29760; MetaNetX MNXR99126.
- Ornithine [extracellular space] <=> Ornithine [periplasm]. Ornithine transport via diffusion (extracellular to periplasm), no gene assigned. MetaNetX MNXR102223.
- Phenylacetaldehyde [extracellular space] <=> Phenylacetaldehyde [periplasm]. Phenethylacetaldehyde transport via diffusion (extracellular to periplasm), no gene assigned. MetaNetX MNXR102312.
- Phenethylamine [extracellular space] <=> Phenethylamine [periplasm]. Phenethylamine transport via diffusion (extracellular to periplasm), no gene assigned. Rhea 29743, 29744; MetaNetX MNXR102462.
- Phosphate [extracellular space] <=> Phosphate [periplasm]. Phosphate transport via diffusion (extracellular to periplasm), encoded by k141_91_19. Rhea 32823, 32824; MetaNetX MNXR102871.
- Propionate (n-C3:0) [extracellular space] <=> Propionate (n-C3:0) [periplasm]. Propionate transport via diffusion, encoded by k141_91_19. MetaNetX MNXR103094.
- L-Prolinylglycine [extracellular space] <=> L-Prolinylglycine [periplasm]. L-Prolinylglycine transport via diffusion (extracellular to periplasm), no gene assigned. MetaNetX MNXR103191.
- L-Proline [extracellular space] <=> L-Proline [periplasm]. L-proline transport via diffusion (extracellular to periplasm), no gene assigned. MetaNetX MNXR103213.
- Pyruvate [extracellular space] <=> Pyruvate [periplasm]. Pyruvate transport via diffusion (extracellular to periplasm), encoded by k141_91_19. MetaNetX MNXR103384.
- D-Ribose [extracellular space] <=> D-Ribose [periplasm]. Ribose transport via diffusion (extracellular to periplasm), no gene assigned. MetaNetX MNXR104036.
- L-Rhamnose [extracellular space] <=> L-Rhamnose [periplasm]. L-rhamnose transport via diffusion (extracellular to periplasm), no gene assigned. Rhea 34995, 34996; MetaNetX MNXR104042.
- Selenate [extracellular space] <=> Selenate [periplasm]. Selenate transport via diffusion (extracellular to periplasm), no gene assigned. Rhea 34887, 34888; MetaNetX MNXR104327.
- L-Serine [extracellular space] <=> L-Serine [periplasm]. L-serine transport via diffusion (extracellular to periplasm), no gene assigned. Rhea 35031, 35032; MetaNetX MNXR104354.
- Selenite [extracellular space] <=> Selenite [periplasm]. Selenite transport via diffusion (extracellular to periplasm), no gene assigned. Rhea 34891, 34892; MetaNetX MNXR104325.
- Sulfite [extracellular space] <=> Sulfite [periplasm]. Sulfite transport via diffusion (extracellular to periplasm), encoded by k141_91_19. MetaNetX MNXR104460.
- Sulfate [extracellular space] <=> Sulfate [periplasm]. Sulfate transport via diffusion (extracellular to periplasm), encoded by k141_124_22 or k141_91_19. Rhea 34983, 34984; MetaNetX MNXR104469.
- Sucrose [extracellular space] <=> Sucrose [periplasm]. Sucrose transport transport via diffusion (extracellular to periplasm), no gene assigned. MetaNetX MNXR104641.
- Taurine [extracellular space] <=> Taurine [periplasm]. Taurine transport via diffusion (extracellular to periplasm), encoded by k141_91_19. MetaNetX MNXR104733.
- L-Threonine [extracellular space] <=> L-Threonine [periplasm]. L-threonine transport via diffusion (extracellular to periplasm), no gene assigned. Rhea 35019, 35020; MetaNetX MNXR104852.
- Trehalose [extracellular space] <=> Trehalose [periplasm]. Trehalose transport via diffusion (extracellular to periplasm), no gene assigned. Rhea 17629, 17630; MetaNetX MNXR104933.
- Thiosulfate [extracellular space] <=> Thiosulfate [periplasm]. Thiosulfate transport via diffusion (extracellular to periplasm), encoded by k141_91_19. Rhea 32807, 32808; MetaNetX MNXR104966.
- Tetracycline [extracellular space] <=> Tetracycline [periplasm]. Tetracycline transport via diffusion (extracellular to periplasm), no gene assigned. Rhea 35239, 35240; MetaNetX MNXR104976.
- UDP-N-acetyl-D-glucosamine [extracellular space] <=> UDP-N-acetyl-D-glucosamine [periplasm]. UDP-N-acetyl-D-glucosamine transport via diffusion (extracellular to periplasm), no gene assigned. MetaNetX MNXR105021.
- Urate [extracellular space] <=> Urate [periplasm]. Uric acid transport, no gene assigned.
- Uracil [extracellular space] <=> Uracil [periplasm]. Uracil transport via diffusion (extracellular to periplasm), no gene assigned. Rhea 27318, 27319; MetaNetX MNXR105147.
- L-Valine [extracellular space] <=> L-Valine [periplasm]. L-valine transport via diffusion (extracellular to periplasm), encoded by k141_91_19. Rhea 29703, 29704; MetaNetX MNXR105190.
- Xanthine [extracellular space] <=> Xanthine [periplasm]. Xanthine transport via diffusion (extracellular to periplasm), no gene assigned. MetaNetX MNXR105226.
- Xanthosine 5'-phosphate [extracellular space] <=> Xanthosine 5'-phosphate [periplasm]. XMP transport via diffusion (extracellular to periplasm), no gene assigned. MetaNetX MNXR105231.
- D-Xylose [extracellular space] <=> D-Xylose [periplasm]. D-xylose transport via diffusion (extracellular to periplasm), no gene assigned. MetaNetX MNXR105270.
- Zinc [extracellular space] <=> Zinc [periplasm]. Zinc (Zn+2) transport via diffusion (extracellular to periplasm), encoded by k141_91_19. Rhea 29351, 29352; MetaNetX MNXR105280.